# Cardiolipin Biosynthesis CL(i-12:0/18:2(9Z,11Z)/a-25:0/18:2(9Z,11Z))[rac] (PW568304)

Organism: Bos taurus
Category: Metabolic
Propagated by homology from PW359386

## Summary
Cardiolipin (CL) is an important component of the inner mitochondrial membrane where it constitutes about 20% of the total lipid composition. It is essential for the optimal function of numerous enzymes that are involved in mitochondrial energy metabolism (Wikipedia). Cardiolipin biosynthesis occurs mainly in the mitochondria, but there also exists an alternative synthesis route for CDP-diacylglycerol that takes place in the endoplasmic reticulum. This second route may supplement this pathway. All membrane-localized enzymes are coloured dark green in the image. First, dihydroxyacetone phosphate (or glycerone phosphate) from glycolysis is used by the cytosolic enzyme glycerol-3-phosphate dehydrogenase [NAD(+)] to synthesize sn-glycerol 3-phosphate. Second, the mitochondrial outer membrane enzyme glycerol-3-phosphate acyltransferase esterifies an acyl-group to the sn-1 position of sn-glycerol 3-phosphate to form 1-acyl-sn-glycerol 3-phosphate (lysophosphatidic acid or LPA). Third, the enzyme 1-acyl-sn-glycerol-3-phosphate acyltransferase converts LPA into phosphatidic acid (PA or 1,2-diacyl-sn-glycerol 3-phosphate) by esterifying an acyl-group to the sn-2 position of the glycerol backbone. PA is then transferred to the inner mitochondrial membrane to continue cardiolipin synthesis. Fourth, magnesium-dependent phosphatidate cytidylyltransferase catalyzes the conversion of PA into CDP-diacylglycerol. Fifth, CDP-diacylglycerol--glycerol-3-phosphate 3-phosphatidyltransferase synthesizes phosphatidylglycerophosphate (PGP). Sixth, phosphatidylglycerophosphatase and protein-tyrosine phosphatase dephosphorylates PGP to form phosphatidylglycerol (PG). Last, cardiolipin synthase catalyzes the synthesis of cardiolipin by transferring a phosphatidyl group from a second CDP-diacylglycerol to PG. It requires a divalent metal cation cofactor.

## Reactions among these elements
1. Dihydroxyacetone phosphate + NADH => Glycerol 3-phosphate + NAD; enzyme: Glycerol-3-phosphate dehydrogenase [NAD(+)], cytoplasmic (GPD1)
2. Isododecanoyl-CoA + Glycerol 3-phosphate => Coenzyme A + LysoPA(i-12:0/0:0); enzyme: Glycerol-3-phosphate acyltransferase
3. LysoPA(i-12:0/0:0) + (9Z,11Z)-Octadecadienoyl-CoA => PA(i-12:0/18:2(9Z,11Z)) + Coenzyme A; enzyme: 1-Acyl-sn-glycerol-3-phosphate acyltransferase epsilon
4. Cytidine triphosphate + PA(i-12:0/18:2(9Z,11Z)) => Pyrophosphate + CDP-DG(i-12:0/18:2(9Z,11Z)); enzyme: Phosphatidate cytidylyltransferase 2
5. CDP-DG(i-12:0/18:2(9Z,11Z)) + Glycerol 3-phosphate => PGP(i-12:0/18:2(9Z,11Z)) + Cytidine monophosphate; enzyme: CDP-diacylglycerol--glycerol-3-phosphate 3-phosphatidyltransferase, mitochondrial

## Proteins
Glycerol-3-phosphate dehydrogenase [NAD(+)], cytoplasmic (GPD1, Q5EA88); Glycerol-3-phosphate dehydrogenase [NAD(+)], cytoplasmic (GPD1, Q2HJE6); Phosphatidate cytidylyltransferase 2 (CDS2, A0JNC1); CDP-diacylglycerol--glycerol-3-phosphate 3-phosphatidyltransferase, mitochondrial (PGS1, Q2KJ28); Glycerol-3-phosphate acyltransferase; 1-Acyl-sn-glycerol-3-phosphate acyltransferase epsilon; Phosphatidylglycerophosphatase and protein-tyrosine phosphatase 1; Cardiolipin synthase

## Genes in the diagram
GPAM, AGPAT4, PTPMT1, CRLS1

## Metabolites
(9Z,11Z)-Octadecadienoyl-CoA; CDP-DG(a-25:0/18:2(9Z,11Z)); CDP-DG(i-12:0/18:2(9Z,11Z)); Coenzyme A; Cytidine monophosphate; Cytidine triphosphate; Dihydroxyacetone phosphate; Glycerol 3-phosphate; Hydrogen Ion; Isododecanoyl-CoA; LysoPA(i-12:0/0:0); NAD; NADH; PA(i-12:0/18:2(9Z,11Z)); PG(16:0/16:0); PGP(i-12:0/18:2(9Z,11Z)); Phosphate; Pyrophosphate; Water